One subsystem of Lactobacillus versmoldensis DSM 14857 = KCTC 3814 (Tjmoutinho/Lactobacillus), a genome-scale metabolic model of Companilactobacillus versmoldensis DSM 14857 = KCTC 3814: 8 reactions and 6 genes.
The model file names no subsystems; reactions are grouped by the subsystem or pathway that their identifiers have in BiGG, VMH, KEGG or MetaCyc, so a group may be only a fragment of its pathway.

1. (R)-Glycerate:NAD+ oxidoreductase, EC 1.1.1.60
   NAD + Glycerate <=> NADH + H+ + Tartronate semialdehyde  (cytosol)
   Genes: 1423815_._3_._peg_._1255 or 1423815_._3_._peg_._1255

2. (R)-Glycerate:NADP+ oxidoreductase, EC 1.1.1.60
   NADP + Glycerate <=> NADPH + H+ + Tartronate semialdehyde  (cytosol)
   Genes: 1423815_._3_._peg_._1255 or 1423815_._3_._peg_._1255

3. Glycolate:NADP+ oxidoreductase, EC 1.1.1.26, 1.1.1.79
   NADP + Glycolate <=> NADPH + Glyoxalate + H+  (cytosol)
   Genes: 1423815_._3_._peg_._1291 and 1423815_._3_._peg_._1291

4. Glycolate:NAD+ oxidoreductase, EC 1.1.1.26, 1.1.1.29, 1.1.99.14
   NAD + Glycolate <=> NADH + Glyoxalate + H+  (cytosol)
   Genes: (1423815_._3_._peg_._1291 and 1423815_._3_._peg_._1291) or 1423815_._3_._peg_._1291

5. 2-oxoglutarate:glyoxylate succinaldehydetransferase (decarboxylating), EC 2.2.1.5
   CO2 + 2-Hydroxy-3-oxoadipate <=> 2-Oxoglutarate + Glyoxalate + H+  (cytosol)
   Genes: 1423815_._3_._peg_._1408

6. Oxalate:CoA ligase (AMP-forming), EC 6.2.1.8
   ATP + CoA + Oxalate <=> PPi + AMP + Oxalyl-CoA  (cytosol)
   Genes: 1423815_._3_._peg_._999

7. glycine synthase, EC 1.4.4.2, 1.8.1.4, 2.1.2.10
   NAD + Glycine + Tetrahydrofolate <=> NADH + CO2 + NH3 + 5-10-Methylenetetrahydrofolate  (cytosol)
   Genes: 1423815_._3_._peg_._116

8. hydroxypyruvate carboxy-lyase (glycolaldehyde-forming), EC 4.1.1.40
   H+ + Hydroxypyruvate <=> CO2 + Glycolaldehyde  (cytosol)
   Genes: 1423815_._3_._peg_._2228

Subsystem: Glyoxylate and dicarboxylate metabolism